Lactobacillus amylolyticus DSM 11664 (Tjmoutinho/Lactobacillus): Pantothenate and CoA biosynthesis
Organism: Lactobacillus amylolyticus DSM 11664
10 reactions and 5 genes.
The model file names no subsystems; reactions are grouped by the subsystem or pathway that their identifiers have in BiGG, VMH, KEGG or MetaCyc, so a group may be only a fragment of its pathway.

- ATP + PAN <-> ADP + H+ + 4-phosphopantothenate in the cytosol. ATP:pantothenate 4'-phosphotransferase (EC 2.7.1.33), encoded by 585524_._3_._peg_._856 or 585524_._3_._peg_._856.
- CTP + L-Cysteine + 4-phosphopantothenate -> PPi + CMP + 2 H+ + (R)-4'-Phosphopantothenoyl-L-cysteine in the cytosol. (R)-4'-Phosphopantothenate:L-cysteine ligase (EC 6.3.2.5), encoded by 585524_._3_._peg_._117.
- ATP + N-Pantothenoylcysteine <-> ADP + H+ + (R)-4'-Phosphopantothenoyl-L-cysteine in the cytosol. ATP:pantothenate 4'-phosphotransferase (EC 2.7.1.33), encoded by 585524_._3_._peg_._856.
- H+ + (R)-4'-Phosphopantothenoyl-L-cysteine -> CO2 + Phosphopantetheine in the cytosol. N-[(R)-4'-Phosphopantothenoyl]-L-cysteine carboxy-lyase (EC 4.1.1.36), encoded by 585524_._3_._peg_._117 and 585524_._3_._peg_._117.
- ATP + Phosphopantetheine <-> PPi + Dephospho-CoA in the cytosol. ATP:pantetheine-4'-phosphate adenylyltransferase (EC 2.7.7.3), encoded by 585524_._3_._peg_._280.
- ATP + Dephospho-CoA -> ADP + CoA + H+ in the cytosol. ATP:dephospho-CoA 3'-phosphotransferase (EC 2.7.1.24), encoded by 585524_._3_._peg_._442.
- ATP + Pantetheine <-> ADP + H+ + Phosphopantetheine in the cytosol. ATP:pantothenate 4'-phosphotransferase (EC 2.7.1.33, 2.7.1.34), encoded by 585524_._3_._peg_._856.
- 2 H+ + Phosphopantetheine + apo-ACP -> H2O + ACP in the cytosol. [Acyl-carrier-protein] 4'-pantetheine-phosphohydrolase (EC 3.1.4.14), no gene assigned.
- ATP + L-Cysteine + 4-phosphopantothenate -> PPi + AMP + 2 H+ + (R)-4'-Phosphopantothenoyl-L-cysteine in the cytosol. (R)-4'-Phosphopantothenate:L-cysteine ligase (EC 6.3.2.5, 6.3.2.51), encoded by 585524_._3_._peg_._117.
- H2O + 3-Methyl-2-oxobutanoate + 5-10-Methylenetetrahydrofolate <-> Tetrahydrofolate + 2-Dehydropantoate in the cytosol. 5,10-Methylenetetrahydrofolate:3-methyl-2-oxobutanoate hydroxymethyltransferase (EC 2.1.2.11), encoded by 585524_._3_._peg_._463.

Genes: 585524_._3_._peg_._117, 585524_._3_._peg_._442, 585524_._3_._peg_._280, 585524_._3_._peg_._856, 585524_._3_._peg_._463